2015_07_28_model (marichards/methanococcus): Methanogenesis
Organism: an organism or community that the file does not name
14 reactions and 98 genes.

- 5-Methyl-H4MPT [cytosol] + CoM [cytosol] + 2 Na [cytosol] <-> Methyl_CoM [cytosol] + H4MPT [cytosol] + 2 Na [extracellular space]. 5-Methyl-5,6,7,8-tetrahydromethanopterin:2-mercaptoethanesulfonate (EC 2.1.1.86), encoded by mmp1560 and mmp1561 and mmp1562 and mmp1563 and mmp1564 and mmp1565 and mmp1566 and mmp1567.
- Methanofuran + 5-Formyl-H4MPT <-> H + H4MPT + Formylmethanofuran in the cytosol. Formylmethanofuran:5,6,7,8-tetrahydromethanopterin (EC 2.3.1.101), encoded by mmp1609.
- H2O + Oxidizedferredoxin + Formylmethanofuran <-> H + CO2 + Reducedferredoxin + Methanofuran in the cytosol. Formylmethanofuran:(NAD) oxidoreductase (EC 1.2.99.5), encoded by (mmp1244 and mmp1245 and mmp1246 and mmp1247 and mmp1248 and (mmp1249 or mmp0070)) or (mmp0508 and mmp0509 and mmp0510 and (mmp0511 or mmp0512)).
- Oxidizedferredoxin + CoM-S-S-CoB + 2 H2 <-> 2 H + Reducedferredoxin + CoM + HTP in the cytosol. HdrABC, encoded by ((mmp0825 and mmp0821 and mmp0822 and mmp0823 and mmp0824) or (mmp1697 and mmp1692 and mmp1693 and mmp1694 and mmp1695 and mmp1696)) and ((mmp1053 and mmp1054) or (mmp1155 and mmp1154)).
- 2 Formate + Oxidizedferredoxin + CoM-S-S-CoB <-> 2 CO2 + Reducedferredoxin + CoM + HTP in the cytosol. Formate-utilizing heterodisulfide reductase, encoded by ((mmp0825 or mmp1697) and ((mmp1053 and mmp1054) or (mmp1155 and mmp1154))) and ((mmp0138 and mmp0139) or (mmp1297 and mmp1298)) and (mmp1696 or mmp0821).
- Methyl_CoM + HTP <-> CoM-S-S-CoB + Methane in the cytosol. 2-(Methylthio)ethanesulfonate:N-(7-thioheptanoyl)-3-O- (EC 2.8.4.1), encoded by mmp1555 and mmp1559 and mmp1558.
- Oxidizedferredoxin [cytosol] + 2 Na [extracellular space] + H2 [cytosol] <-> 2 H [cytosol] + Reducedferredoxin [cytosol] + 2 Na [cytosol]. Eha/Ehb, encoded by (mmp1448 and mmp1449 and mmp1450 and mmp1451 and mmp1452 and mmp1453 and mmp1454 and mmp1455 and mmp1456 and mmp1457 and mmp1458 and mmp1459 and mmp1460 and mmp1461 and mmp1462 and mmp1463 and mmp1464 and mmp1465 and mmp1466 and mmp1467) or (mmp1621 and mmp1622 and mmp1623 and mmp1624 and mmp1625 and mmp1626 and mmp1627 and mmp1628 and mmp1629 and mmp1073 and mmp1074 and mmp1469 and mmp0400 and mmp1153).
- H [cytosol] + Phosphate [cytosol] + ADP [cytosol] + 4 Na [extracellular space] <-> H2O [cytosol] + ATP [cytosol] + 4 Na [cytosol]. ATP synthase:Sodium utilizing (EC 3.6.1.15, 3.6.1.3, 3.6.1.5), encoded by mmp1038 and mmp1039 and mmp1040 and mmp1041 and mmp1042 and mmp1043 and mmp1044 and mmp1045 and mmp1046.
- H2 + Coenzyme_F420 <-> Reduced_coenzyme_F420 in the cytosol. Hydrogen:(acceptor) oxidoreductase (EC 1.12.98.1), encoded by (mmp1382 and mmp1383 and mmp1384 and mmp1385) or (mmp0817 and mmp0818 and mmp0819 and mmp0820).
- Reduced_coenzyme_F420 + 5_10-Methylenetetrahydromethanopterin <-> 5-Methyl-H4MPT + Coenzyme_F420 in the cytosol. 5,10-Methylenetetrahydromethanopterin:coenzyme-F420 oxidoreductase (EC 1.5.99.11), encoded by mmp0058.
- H + Coenzyme_F420 + 5_10-Methylenetetrahydromethanopterin <-> Reduced_coenzyme_F420 + 5_10-Methenyltetrahydromethanopterin in the cytosol. 5,10-Methylenetetrahydromethanopterin:coenzyme-F420 oxidoreductase (EC 1.5.99.9), encoded by mmp0372.
- H2O + 5_10-Methenyltetrahydromethanopterin <-> H + 5-Formyl-H4MPT in the cytosol. 5,10-Methenyltetrahydromethanopterin 10-hydrolase (decyclizing) (EC 3.5.4.27), encoded by mmp1191.
- H2 + 5_10-Methenyltetrahydromethanopterin <-> H + 5_10-Methylenetetrahydromethanopterin in the cytosol. Hydrogen:5,10-methenyltetrahydromethanopterin oxidoreductase (EC 1.12.98.2), encoded by mmp0127.
- H + Formate + Coenzyme_F420 <-> CO2 + Reduced_coenzyme_F420 in the cytosol. Formate dehydrogenase, encoded by (mmp0138 and mmp0139) or (mmp1297 and mmp1298).